SRR9275015.asm1 (Gibbons-Lab/2021_microbiome_course_data): Folate biosynthesis
Organism: an organism or community that the file does not name
5 reactions and 3 genes.
The model file names no subsystems; reactions are grouped by the subsystem or pathway that their identifiers have in BiGG, VMH, KEGG or MetaCyc, so a group may be only a fragment of its pathway.

1. Dihydrofolate:NAD+ oxidoreductase (DHFOR), EC 1.5.1.3
   Folate + H+ + Nicotinamide adenine dinucleotide - reduced → 7,8-Dihydrofolate + Nicotinamide adenine dinucleotide  (cytosol)
   Genes: k141_54_17

2. Dihydroneopterin aldolase (DHNPA_1)
   Dihydroneopterin → 2 Amino 4 hydroxy 6 hydroxymethyl 7 8 dihydropteridine + Glycolaldehyde  (cytosol)
   Genes: k141_54_37

3. Dihydropteroate synthase (DHPS)
   2 Amino 4 hydroxy 6 hydroxymethyl 7 8 dihydropteridine + 4-Aminobenzoate → Dihydropteroate + H2O  (cytosol)
   Genes: k141_54_36

4. 5,6,7,8-Tetrahydrofolate:NAD+ oxidoreductase (THFOR1), EC 1.5.1.3
   Folate + 2 H+ + 2 Nicotinamide adenine dinucleotide - reduced → 2 Nicotinamide adenine dinucleotide + 5,6,7,8-Tetrahydrofolate  (cytosol)
   Genes: k141_54_17

5. 5,6,7,8-Tetrahydrofolate:NADP+ oxidoreductase (THFOR2), EC 1.5.1.3
   Folate + 2 H+ + 2 Nicotinamide adenine dinucleotide phosphate - reduced → 2 Nicotinamide adenine dinucleotide phosphate + 5,6,7,8-Tetrahydrofolate  (cytosol)
   Genes: k141_54_17

Genes: k141_54_17, k141_54_37, k141_54_36